One subsystem of AGORA 1.03 Clostridium beijerinckii NCIMB 8052, a genome-scale metabolic model of Clostridium beijerinckii NCIMB 8052: 67 reactions and 30 genes.

- CMP + 2 proton + Plasmenylethanolamine <=> 1-Alkenyl-2-acylglycerol + CDP-ethanolamine(1-) in the cytosol. R07384, encoded by g.689.peg.269.
- N-Acetyl-beta-D-mannosaminyl-1,4-N-acetyl-D- glucosaminyldiphosphoundecaprenol + 45 CDPglycerol <=> 45 CMP + 45 proton + Prenol-45n teichoic acid in the cytosol. CDP-glycerol polyglycerophosphate glycerophosphotransferase, encoded by unknown gene.
- 45 D-alanine + 45 ATP + Prenol-45n teichoic acid => 45 AMP + 45 Water + 45 Diphosphate + Prenol-45n teichoic acid-alanine substituted in the cytosol. D-alanine-polyphosphoribitol ligase, encoded by g.689.peg.3694 and g.689.peg.3257 and g.689.peg.3948 and g.689.peg.3620.
- Peptidoglycan polymer (n-1 subunits) + Prenol-45n teichoic acid-alanine substituted <=> glycerol teichoic acid (n=45), linked, D-ala substituted + Undecaprenyl phosphate in the cytosol. Teichoic acid D-alanine substituted export, encoded by g.689.peg.4793 and g.689.peg.4581.
- UDP-N-acetyl-alpha-D-glucosamine(2-) + Undecaprenyl phosphate => UMP + Undecaprenyl diphospho N-acetyl-glucosamine in the cytosol. UDP-N-acetylglucosamine:undecaprenylphosphate N-acetylglucosamine -1-phosphate transferase, encoded by g.689.peg.215.
- Water + 30 UDP-N-acetyl-D-galactosamine(2-) + 30 UDPglucose <=> minor teichoic acid (acetylgalactosamine glucose phosphate, n=30) + 30 UDP + 30 UMP in the cytosol. Minor teichoic acid synthesis (n=30), encoded by unknown gene.
- 45 UDP-N-acetyl-D-galactosamine(2-) + 45 UDP-D-glucuronate <=> 45 proton + teichuronic acid (GlcA + GalNac, 45 repeating unit) + 45 UDP + 45 UMP in the cytosol. teichuronic acid n=45 unlinked GalNAc-GlcA repeated, encoded by g.689.peg.425 and g.689.peg.4576 and unknown genes.
- UDP-N-acetylmuramoyl-L-alanyl-gamma-D-glutamyl-L-lysyl-D-alanyl-D-alanine + Undecaprenyl phosphate => Undecaprenyl-diphospho-N-acetylmuramoyl-L-alanyl-gamma-D-glutamyl-L-lysyl-D-alanyl-D-alanine + UMP in the cytosol. phospho-N-acetylmuramoyl-pentapeptide-transferase (gamma-glutamate) (EC 2.7.8.13), encoded by g.689.peg.269.
- Undecaprenyl-diphospho-N-acetylmuramoyl-L-alanyl-gamma-D-glutamyl-L-lysyl-D-alanyl-D-alanine + UDP-N-acetyl-alpha-D-glucosamine(2-) => proton + Undecaprenyl-diphospho-N-acetylmuramoyl-(N-acetylglucosamine)-L-alanyl-gamma-D-glutamyl-L-lysyl-D-alanyl-D-alanine + UDP in the cytosol. UDP-N-acetylglucosamine-N-acetylmuramyl-(pentapeptide)pyrophosphoryl-undecaprenol N-acetylglucosamine transferase (EC 2.4.1.227), encoded by g.689.peg.3773.
- ATP + Ammonium + Undecaprenyl-diphospho-N-acetylmuramoyl-(N-acetylglucosamine)-L-alanyl-gamma-D-glutamyl-L-lysyl-D-alanyl-D-alanine => ADP + proton + hydrogenphosphate + Undecaprenyl-diphospho-N-acetylmuramoyl-(N-acetylglucosamine)-L-alanyl-D-isoglutaminyl-L-lysyl-D-alanyl-D-alanine in the cytosol. glutamine synthetase (uaaGgla) (EC 6.3.1.2, 6.3.5.-), encoded by g.689.peg.3894.
- Undecaprenyl phosphate + UDP-N-acetylmuramoyl-L-alanyl-D-glutamyl-meso-2,6-diaminopimeloyl-D-alanyl-D-alanine => Undecaprenyl-diphospho-N-acetylmuramoyl-L-alanyl-D-glutamyl-meso-2,6-diaminopimeloyl-D-alanyl-D-alanine + UMP in the cytosol. phospho-N-acetylmuramoyl-pentapeptide-transferase (meso-2,6-diaminopimelate) (EC 2.7.8.13), encoded by g.689.peg.269.
- UDP-N-acetyl-alpha-D-glucosamine(2-) + Undecaprenyl-diphospho-N-acetylmuramoyl-L-alanyl-D-glutamyl-meso-2,6-diaminopimeloyl-D-alanyl-D-alanine => proton + Undecaprenyl-diphospho-N-acetylmuramoyl-(N-acetylglucosamine)-L-ala-D-glu-meso-2,6-diaminopimeloyl-D-ala-D-ala + UDP in the cytosol. UDP-N-acetylglucosamine-N-acetylmuramyl-(pentapeptide)pyrophosphoryl-undecaprenol N-acetylglucosamine transferase (EC 2.4.1.227), encoded by g.689.peg.3773.
- ATP + Ammonium + Undecaprenyl-diphospho-N-acetylmuramoyl-(N-acetylglucosamine)-L-ala-D-glu-meso-2,6-diaminopimeloyl-D-ala-D-ala => ADP + proton + hydrogenphosphate + Undecaprenyl-diphospho-N-acetylmuramoyl-(N-acetylglucosamine)-L-alanyl-D-glutaminyl-meso-2,6-diaminopimeloyl-D-alanyl-D-alanine in the cytosol. glutamine synthetase (uaagmda) (EC 6.3.1.2), encoded by g.689.peg.3894.
- Peptidoglycan polymer (n-1 subunits) + proton + Undecaprenyl-diphospho-N-acetylmuramoyl-(N-acetylglucosamine)-L-ala-D-glu-meso-2,6-diaminopimeloyl-D-ala-D-ala => Peptidoglycan polymer (n subunits) + carbon dioxide + Undecaprenyl diphosphate in the cytosol. Peptidoglycan subunit synthesis, encoded by g.689.peg.3009.
- Water + Undecaprenyl diphosphate => proton + hydrogenphosphate + Undecaprenyl phosphate in the cytosol. undecaprenyl-diphosphatase, encoded by g.689.peg.486.
- Peptidoglycan polymer (n-1 subunits) + Prenol-45n teichoic acid-glucose substituted <=> glycerol teichoic acid (n=45), linked, glucose substituted + Undecaprenyl phosphate in the cytosol. Teichoic acid glucose substituted export, encoded by g.689.peg.4581 and g.689.peg.4793.
- Peptidoglycan polymer (n-1 subunits) + Prenol-45n teichoic acid <=> glycerol teichoic acid (n=45), linked, unsubstituted + Undecaprenyl phosphate in the cytosol. Teichoic acid unsubstituted export, encoded by g.689.peg.4793 and g.689.peg.4581.
- Prenol-45n teichoic acid + 45 UDPglucose <=> 45 proton + Prenol-45n teichoic acid-glucose substituted + 45 UDP in the cytosol. Polyglycerol-phosphate alpha-glucosyltransferase, encoded by g.689.peg.4811.
- Ethanolamine => acetaldehyde + Ammonium in the cytosol. Ethanolamine ammonia-lyase (EC 4.3.1.7), encoded by g.689.peg.669.
- Ethanolamine + hydrogenphosphate => (2-Aminoethyl)phosphonate + Hydrogen peroxide in the cytosol. Ethanolamine phosphorylase, encoded by g.689.peg.1029.
- Acetyl-CoA + D-Glucosamine 1-phosphate => N-Acetyl-D-glucosamine 1-phosphate + Coenzyme A + proton in the cytosol. glucosamine-1-phosphate N-acetyltransferase (EC 2.3.1.157, 2.3.1.4), encoded by 290402.34.peg.81.
- ATP + Ammonium + Undecaprenyl-diphospho-N-acetylmuramoyl-(N-acetylglucosamine)-L-alanyl-D-glutamyl-L-lysyl-D-alanyl-D-alanine => ADP + proton + hydrogenphosphate + Undecaprenyl-diphospho-N-acetylmuramoyl-(N-acetylglucosamine)-L-alanyl-D-glutaminyl-L-lysyl-D-alanyl-D-alanine in the cytosol. glutamine synthetase (uaaAgld) (EC 6.3.1.2), encoded by g.689.peg.3894.
- Glycerol 3-phosphate + fa6coa,Iso-C16:0 CoA Isohexadecanoyl-CoA <=> 1-hexadecanoyl-sn-glycerol 3-phosphate + Coenzyme A in the cytosol. Hexadecanoyl(palmitoyl)-glycerol-3-phosphate O-acyltransferase, encoded by g.689.peg.854 and g.689.peg.3809.
- 1,2-Diisoheptadecanoyl-sn-glycerol + UDPglucose <=> proton + Monoglucosyl-1,2 diisoheptadecanoylglycerol + UDP in the cytosol. isoheptadecanoyl-UDP-glucosyltransferase (monoglucosyl), encoded by unknown gene.
- Monoglucosyl-1,2 diisoheptadecanoylglycerol + UDPglucose <=> Diglucosyl-1,2 diisoheptadecanoylglycerol + proton + UDP in the cytosol. isoheptadecanoyl-UDP-glucosyltransferase (diglucosyl), encoded by unknown gene.
- 24 CDPglycerol + Diglucosyl-1,2 diisoheptadecanoylglycerol <=> 24 CMP + 24 proton + Isoheptadecanoyllipoteichoic acid (n=24), linked, unsubstituted in the cytosol. isoheptadecanoyl-lipoteichoic acid synthesis (n=24), linked, unsubstituted, encoded by unknown gene.
- Isoheptadecanoyllipoteichoic acid (n=24), linked, unsubstituted + 24 UDPglucose <=> 24 proton + Isoheptadecanoyllipoteichoic acid (n=24), linked, glucose substituted + 24 UDP in the cytosol. Isoheptadecanoyl-lipoteichoic acid synthesis n=24 linked glucose substituted, encoded by g.689.peg.4811.
- 24 D-alanine + 24 ATP + Isoheptadecanoyllipoteichoic acid (n=24), linked, unsubstituted => 24 AMP + 24 Water + Isoheptadecanoyllipoteichoic acid (n=24), linked, D-alanine substituted + 24 Diphosphate in the cytosol. Isoheptadecanoyl-lipoteichoic acid synthesis n=24 unlinked D-alanine substituted, encoded by g.689.peg.3257.
- Isoheptadecanoyllipoteichoic acid (n=24), linked, unsubstituted + 24 UDP-N-acetyl-alpha-D-glucosamine(2-) <=> 24 proton + Isoheptadecanoyllipoteichoic acid (n=24), linked, N-acetyl-D-glucosamine + 24 UDP in the cytosol. isoheptadecanoyl-lipoteichoic acid synthesis (n=24), linked, N-acetylglucosamine substituted, encoded by g.689.peg.215.
- D-Glucosamine 1-phosphate <=> D-Glucosamine 6-phosphate in the cytosol. phosphoglucosamine mutase (EC 5.4.2.10), encoded by 290402.34.peg.210.
- Glycerol 3-phosphate + Stearoyl-CoA (n-C18:0CoA) => 1-octadecanoyl-sn-glycerol 3-phosphate + Coenzyme A in the cytosol. Stearoyl-glycerol-3-phosphate O-acyltransferase, encoded by g.689.peg.854 and g.689.peg.3809.
- 1,2-Diacyl-sn-glycerol (dioctadecanoyl, n-C18:0) + UDPglucose => proton + Monoglucosyl-1,2 distearoylglycerol + UDP in the cytosol. Stearoyl-UDP-glucosyltransferase monoglucosyl, encoded by unknown gene.
- Monoglucosyl-1,2 distearoylglycerol + UDPglucose => Diglucosyl-1,2 distearoylglycerol + proton + UDP in the cytosol. Stearoyl-UDP-glucosyltransferase diglucosyl, encoded by unknown gene.
- 24 CDPglycerol + Diglucosyl-1,2 distearoylglycerol <=> 24 CMP + 24 proton + Stearoyllipoteichoic acid (n=24), linked, unsubstituted in the cytosol. stearoyl-lipoteichoic acid synthesis (n=24), linked, unsubstituted, encoded by unknown gene.
- Stearoyllipoteichoic acid (n=24), linked, unsubstituted + 24 UDPglucose <=> 24 proton + Stearoyllipoteichoic acid (n=24), linked, glucose substituted + 24 UDP in the cytosol. Stearoyl-lipoteichoic acsd synthesis n=24 linked glucose substituted, encoded by g.689.peg.4811.
- 24 D-alanine + 24 ATP + Stearoyllipoteichoic acid (n=24), linked, unsubstituted => 24 AMP + 24 Water + 24 Diphosphate + Stearoyllipoteichoic acid (n=24), linked, D-alanine substituted in the cytosol. Stearoyl-lipoteichoic acid synthesis n=24 unlinked D-alanine substituted, encoded by g.689.peg.3257.
- Stearoyllipoteichoic acid (n=24), linked, unsubstituted + 24 UDP-N-acetyl-alpha-D-glucosamine(2-) <=> 24 proton + Stearoyllipoteichoic acid (n=24), linked, N-acetyl-D-glucosamine + 24 UDP in the cytosol. stearoyl-lipoteichoic acid synthesis (n=24), linked, N-acetylglucosamine substituted, encoded by g.689.peg.215.
- Glycerol 3-phosphate + Tetradecanoyl-CoA (n-C14:0CoA) <=> 1-tetradecanoyl-sn-glycerol 3-phosphate + Coenzyme A in the cytosol. Tetradecanoyl-CoA(myristoyl)-glycerol-3-phosphate O-acyltransferase, encoded by g.689.peg.854 and g.689.peg.3809.
- dTDP-4-dehydro-6-deoxy-alpha-D-glucose(2-) => dTDP-4-dehydro-6-deoxy-L-mannose(2-) in the cytosol. DTDP-4-Dehydrorhamnose 3, 5-Epimerase (EC 5.1.3.13), encoded by g.689.peg.4030 or g.689.peg.1922.
- 24 CDPglycerol + Diglucosyl-1,2 dianteisoheptadecanoylglycerol <=> Anteisoheptadecanoyllipoteichoic acid (n=24), linked, unsubstituted + 24 CMP + 24 proton in the cytosol. anteisoheptadecanoyl-lipoteichoic acid synthesis (n=24), linked, unsubstituted, encoded by unknown gene.
- Anteisoheptadecanoyllipoteichoic acid (n=24), linked, unsubstituted + 24 UDPglucose <=> Anteisoheptadecanoyllipoteichoic acid (n=24), linked, glucose substituted + 24 proton + 24 UDP in the cytosol. Anteisoheptadecanoyl-lipoteichoic acid synthesis n=24 linked glucose substituted, encoded by g.689.peg.4811.
- Anteisoheptadecanoyllipoteichoic acid (n=24), linked, unsubstituted + 24 D-alanine + 24 ATP => Anteisoheptadecanoyllipoteichoic acid (n=24), linked, D-alanine substituted + 24 AMP + 24 Water + 24 Diphosphate in the cytosol. Anteisoheptadecanoyl-lipoteichoic acid synthesis n=24 unlinked D-alanine substituted, encoded by g.689.peg.3257.
- Anteisoheptadecanoyllipoteichoic acid (n=24), linked, unsubstituted + 24 UDP-N-acetyl-alpha-D-glucosamine(2-) <=> Anteisoheptadecanoyllipoteichoic acid (n=24), linked, N-acetyl-D-glucosamine + 24 proton + 24 UDP in the cytosol. anteisoheptadecanoyl-lipoteichoic acid synthesis (n=24), linked, N-acetylglucosamine substituted, encoded by g.689.peg.215.
- Myristoyllipoteichoic acid (n=24), linked, unsubstituted + 24 UDPglucose <=> 24 proton + Myristoyllipoteichoic acid (n=24), linked, glucose substituted + 24 UDP in the cytosol. Myristoyl-lipoteichoic acid synthesis n=24 linked glucose substituted, encoded by g.689.peg.4811.
- Palmitoyllipoteichoic acid (n=24), linked, unsubstituted + 24 UDPglucose <=> 24 proton + Palmitoyllipoteichoic acid (n=24), linked, glucose substituted + 24 UDP in the cytosol. Palmitoyl-lipoteichoic acid synthesis n=24 linked glucose substituted, encoded by g.689.peg.4811.
- Anteisopentadecanoyllipoteichoic acid (n=24), linked, unsubstituted + 24 UDPglucose <=> Anteisopentadecanoyllipoteichoic acid (n=24), linked, glucose substituted + 24 proton + 24 UDP in the cytosol. Anteisopentadecanoyl-lipoteichoic acid synthesis n=24 linked glucose substituted, encoded by g.689.peg.4811.
- Isotetradecanoyllipoteichoic acid (n=24), linked, unsubstituted + 24 UDPglucose <=> 24 proton + Isotetradecanoyllipoteichoic acid (n=24), linked, glucose substituted + 24 UDP in the cytosol. Isotetradecanoyl-lipoteichoic acid synthesis n=24 linked glucose substituted, encoded by g.689.peg.4811.
- Isopentadecanoyllipoteichoic acid (n=24), linked, unsubstituted + 24 UDPglucose <=> 24 proton + Isopentadecanoyllipoteichoic acid (n=24), linked, glucose substituted + 24 UDP in the cytosol. Isopentadecanoyl-lipoteichoic acid synthesis n=24 linked glucose substituted, encoded by g.689.peg.4811.
- Isohexadecanoyllipoteichoic acid (n=24), linked, unsubstituted + 24 UDPglucose <=> 24 proton + Isohexadecanoyllipoteichoic acid (n=24), linked, glucose substituted + 24 UDP in the cytosol. Isohexadecanoyl-lipoteichoic acid synthesis n=24 linked glucose substituted, encoded by g.689.peg.4811.
- 24 D-alanine + 24 ATP + Myristoyllipoteichoic acid (n=24), linked, unsubstituted => 24 AMP + 24 Water + Myristoyllipoteichoic acid (n=24), linked, D-alanine substituted + 24 Diphosphate in the cytosol. Myristoyl-lipoteichoic acid synthesis n=24 unlinked D-alanine substituted, encoded by g.689.peg.3257.
- 24 D-alanine + 24 ATP + Palmitoyllipoteichoic acid (n=24), linked, unsubstituted => 24 AMP + 24 Water + Palmitoyllipoteichoic acid (n=24), linked, D-alanine substituted + 24 Diphosphate in the cytosol. Palmitoyl-lipoteichoic acid synthesis n=24 unlinked D-alanine substituted, encoded by g.689.peg.3257.
- Anteisopentadecanoyllipoteichoic acid (n=24), linked, unsubstituted + 24 D-alanine + 24 ATP => Anteisopentadecanoyllipoteichoic acid (n=24), linked, D-alanine substituted + 24 AMP + 24 Water + 24 Diphosphate in the cytosol. Anteisopentadecanoyl-lipoteichoic acid synthesis n=24 unlinked D-alanine substituted, encoded by g.689.peg.3257.
- 24 D-alanine + 24 ATP + Isotetradecanoyllipoteichoic acid (n=24), linked, unsubstituted => 24 AMP + 24 Water + Isotetradecanoyllipoteichoic acid (n=24), linked, D-alanine substituted + 24 Diphosphate in the cytosol. Isotetradecanoyl-lipoteichoic acid synthesis n=24 unlinked D-alanine substituted, encoded by g.689.peg.3257.
- 24 D-alanine + 24 ATP + Isopentadecanoyllipoteichoic acid (n=24), linked, unsubstituted => 24 AMP + 24 Water + Isopentadecanoyllipoteichoic acid (n=24), linked, D-alanine substituted + 24 Diphosphate in the cytosol. Isopentadecanoyl-lipoteichoic acid synthesis n=24 unlinked D-alanine substituted, encoded by g.689.peg.3257.
- 24 D-alanine + 24 ATP + Isohexadecanoyllipoteichoic acid (n=24), linked, unsubstituted => 24 AMP + 24 Water + Isohexadecanoyllipoteichoic acid (n=24), linked, D-alanine substituted + 24 Diphosphate in the cytosol. Isohexadecanoyl-lipoteichoic acid synthesis n=24 unlinked D-alanine substituted, encoded by g.689.peg.3257.
- Myristoyllipoteichoic acid (n=24), linked, unsubstituted + 24 UDP-N-acetyl-alpha-D-glucosamine(2-) <=> 24 proton + Myristoyllipoteichoic acid (n=24), linked, N-acetyl-D-glucosamine + 24 UDP in the cytosol. myristoyl-lipoteichoic acid synthesis (n=24), linked, N-acetylglucosamine substituted, encoded by g.689.peg.215.
- Palmitoyllipoteichoic acid (n=24), linked, unsubstituted + 24 UDP-N-acetyl-alpha-D-glucosamine(2-) <=> 24 proton + Palmitoyllipoteichoic acid (n=24), linked, N-acetyl-D-glucosamine + 24 UDP in the cytosol. palmitoyl-lipoteichoic acid synthesis (n=24), linked, N-acetylglucosamine substituted, encoded by g.689.peg.215.
- Anteisopentadecanoyllipoteichoic acid (n=24), linked, unsubstituted + 24 UDP-N-acetyl-alpha-D-glucosamine(2-) <=> Anteisopentadecanoyllipoteichoic acid (n=24), linked, N-acetyl-D-glucosamine + 24 proton + 24 UDP in the cytosol. anteisopentadecanoyl-lipoteichoic acid synthesis (n=24), linked, N-acetylglucosamine substituted, encoded by g.689.peg.215.
- Isotetradecanoyllipoteichoic acid (n=24), linked, unsubstituted + 24 UDP-N-acetyl-alpha-D-glucosamine(2-) <=> 24 proton + Isotetradecanoyllipoteichoic acid (n=24), linked, N-acetyl-D-glucosamine + 24 UDP in the cytosol. isotetradecanoyl-lipoteichoic acid synthesis (n=24), linked, N-acetylglucosamine substituted, encoded by g.689.peg.215.
- Isopentadecanoyllipoteichoic acid (n=24), linked, unsubstituted + 24 UDP-N-acetyl-alpha-D-glucosamine(2-) <=> 24 proton + Isopentadecanoyllipoteichoic acid (n=24), linked, N-acetyl-D-glucosamine + 24 UDP in the cytosol. isopentadecanoyl-lipoteichoic acid synthesis (n=24), linked, N-acetylglucosamine substituted, encoded by g.689.peg.215.
- Isohexadecanoyllipoteichoic acid (n=24), linked, unsubstituted + 24 UDP-N-acetyl-alpha-D-glucosamine(2-) <=> 24 proton + Isohexadecanoyllipoteichoic acid (n=24), linked, N-acetyl-D-glucosamine + 24 UDP in the cytosol. isohexadecanoyl-lipoteichoic acid synthesis (n=24), linked, N-acetylglucosamine substituted, encoded by g.689.peg.215.
- proton + Nicotinamide adenine dinucleotide phosphate - reduced + UDP-N-acetyl-3-O-(1-carboxyvinyl)-D-glucosamine => Nicotinamide adenine dinucleotide phosphate + UDP-N-acetylmuramate in the cytosol. UDP-N-acetylenolpyruvoylglucosamine reductase (EC 1.3.1.98), encoded by g.689.peg.4939.
- L-alanine + ATP + UDP-N-acetylmuramate => ADP + proton + hydrogenphosphate + UDP-N-acetylmuramoyl-L-alanine in the cytosol. UDP-N-acetylmuramoyl-L-alanine synthetase (EC 6.3.2.8), encoded by g.689.peg.5209.
- ATP + D-Glutamate + UDP-N-acetylmuramoyl-L-alanine => ADP + proton + hydrogenphosphate + UDP-N-acetylmuramoyl-L-alanyl-D-glutamate in the cytosol. UDP-N-acetylmuramoyl-L-alanyl-D-glutamate synthetase (EC 6.3.2.9), encoded by g.689.peg.81.
- meso-2,6-Diaminoheptanedioate + ATP + UDP-N-acetylmuramoyl-L-alanyl-D-glutamate => ADP + proton + hydrogenphosphate + UDP-N-acetylmuramoyl-L-alanyl-D-gamma-glutamyl-meso-2,6-diaminopimelate in the cytosol. UDP-N-acetylmuramoyl-L-alanyl-D-glutamyl-meso-2,6-diaminopimelate synthetase (EC 6.3.2.13), encoded by g.689.peg.320 or g.689.peg.199.
- D-Alanyl-D-alanine + ATP + UDP-N-acetylmuramoyl-L-alanyl-D-gamma-glutamyl-meso-2,6-diaminopimelate => ADP + proton + hydrogenphosphate + UDP-N-acetylmuramoyl-L-alanyl-D-glutamyl-meso-2,6-diaminopimeloyl-D-alanyl-D-alanine in the cytosol. UDP-N-acetylmuramoyl-L-alanyl-D-glutamyl-meso-2,6-diaminopimeloyl-D-alanyl-D-alanine synthetase (EC 6.3.2.10), encoded by unknown gene.
- Farnesyl diphosphate + 8 Isopentenyl diphosphate => 8 Diphosphate + Undecaprenyl diphosphate in the cytosol. Undecaprenyl diphosphate synthase (EC 2.5.1, 2.5.1.31, 2.5.1.), encoded by g.689.peg.237 or g.689.peg.493.

Genes: g.689.peg.215, g.689.peg.3694, g.689.peg.3257, g.689.peg.3948, g.689.peg.3620, g.689.peg.269, g.689.peg.669, g.689.peg.1029, 290402.34.peg.81, g.689.peg.3894, g.689.peg.854, g.689.peg.3809, g.689.peg.3009, 290402.34.peg.210, g.689.peg.4811, g.689.peg.4030, g.689.peg.1922, g.689.peg.4793, g.689.peg.4581, g.689.peg.425, g.689.peg.4576, g.689.peg.320, g.689.peg.199, g.689.peg.3773, g.689.peg.81, g.689.peg.5209, g.689.peg.4939, g.689.peg.486, g.689.peg.237, g.689.peg.493

Subsystem: Cell wall biosynthesis